Biosynthesis of secondary metabolites - Streptococcus agalactiae 09mas018883 (part 1 of 2)
KEGG pathway sagm01110
Organism: Streptococcus agalactiae 09mas018883 (Prokaryotes > Bacteria > Bacilli > Streptococcus)
Genes are placed on KEGG's reference pathway by orthology. The organism may not use every step.
Class: Pathway map

Riboflavin biosynthesis, plants and bacteria, GTP => riboflavin/FMN/FAD (module M00125, complete in this genome)
(1) GTP <=> 2,5-Diamino-6-(5-phospho-D-ribosylamino)pyrimidin-4(3H)-one. GTP + 4 H2O <=> Formate + 2,5-Diamino-6-(5-phospho-D-ribosylamino)pyrimidin-4(3H)-one + 2 Orthophosphate (R00425, EC 3.5.4.25). Catalysed by 3,4-dihydroxy 2-butanone 4-phosphate synthase / GTP cyclohydrolase II: BSA_8380.
(2) 2,5-Diamino-6-(5-phospho-D-ribosylamino)pyrimidin-4(3H)-one <=> 5-Amino-6-(5'-phosphoribosylamino)uracil. 2,5-Diamino-6-(5-phospho-D-ribosylamino)pyrimidin-4(3H)-one + H2O <=> 5-Amino-6-(5'-phosphoribosylamino)uracil + Ammonia (R03459, EC 3.5.4.26). Catalysed by diaminohydroxyphosphoribosylaminopyrimidine deaminase / 5-amino-6-(5-phosphoribosylamino)uracil reductase: BSA_8360.
(3) 5-Amino-6-(5'-phosphoribosylamino)uracil <=> 5-Amino-6-(5'-phospho-D-ribitylamino)uracil. 5-Amino-6-(5'-phospho-D-ribitylamino)uracil + NADP+ <=> 5-Amino-6-(5'-phosphoribosylamino)uracil + NADPH + H+ (R03458, EC 1.1.1.193). Catalysed by diaminohydroxyphosphoribosylaminopyrimidine deaminase / 5-amino-6-(5-phosphoribosylamino)uracil reductase: BSA_8360.
(4) 5-Amino-6-(5'-phospho-D-ribitylamino)uracil <=> 5-Amino-6-(1-D-ribitylamino)uracil. 5-Amino-6-(5'-phospho-D-ribitylamino)uracil + H2O <=> 5-Amino-6-(1-D-ribitylamino)uracil + Orthophosphate (R07280, EC 3.1.3.104). Catalysed by 5-amino-6-(5-phospho-D-ribitylamino)uracil phosphatase: BSA_4410.
(5) New starting compound: D-Ribulose 5-phosphate <=> L-3,4-Dihydroxybutan-2-one 4-phosphate. D-Ribulose 5-phosphate <=> L-3,4-Dihydroxybutan-2-one 4-phosphate + Formate (R07281, EC 4.1.99.12). Catalysed by 3,4-dihydroxy 2-butanone 4-phosphate synthase / GTP cyclohydrolase II: BSA_8380.
(6) 5-Amino-6-(1-D-ribitylamino)uracil + L-3,4-Dihydroxybutan-2-one 4-phosphate <=> 6,7-Dimethyl-8-(D-ribityl)lumazine. 5-Amino-6-(1-D-ribitylamino)uracil + L-3,4-Dihydroxybutan-2-one 4-phosphate <=> 6,7-Dimethyl-8-(D-ribityl)lumazine + 2 H2O + Orthophosphate (R04457, EC 2.5.1.78). Catalysed by 6,7-dimethyl-8-ribityllumazine synthase: BSA_8390.
(7) 6,7-Dimethyl-8-(D-ribityl)lumazine <=> Riboflavin. 2 6,7-Dimethyl-8-(D-ribityl)lumazine <=> Riboflavin + 5-Amino-6-(1-D-ribitylamino)uracil (R00066, EC 2.5.1.9). Catalysed by riboflavin synthase: BSA_8370.
(8) Riboflavin <=> FMN. ATP + Riboflavin <=> ADP + FMN (R00549, EC 2.7.1.26). Catalysed by riboflavin kinase / FMN adenylyltransferase: BSA_10670.
(9) FMN <=> FAD. ATP + FMN <=> Diphosphate + FAD (R00161, EC 2.7.7.2). Catalysed by riboflavin kinase / FMN adenylyltransferase: BSA_10670.

Threonine biosynthesis, aspartate => homoserine => threonine (module M00018, complete in this genome)
(1) L-Aspartate <=> 4-Phospho-L-aspartate. ATP + L-Aspartate <=> ADP + 4-Phospho-L-aspartate (R00480, EC 2.7.2.4). Catalysed by aspartate kinase: BSA_4190.
(2) 4-Phospho-L-aspartate <=> L-Aspartate 4-semialdehyde. L-Aspartate 4-semialdehyde + Orthophosphate + NADP+ <=> 4-Phospho-L-aspartate + NADPH + H+ (R02291, EC 1.2.1.11). Catalysed by aspartate-semialdehyde dehydrogenase: BSA_11250.
(3) L-Aspartate 4-semialdehyde <=> L-Homoserine. L-Homoserine + NAD+ <=> L-Aspartate 4-semialdehyde + NADH + H+ (R01773, EC 1.1.1.3). Catalysed by homoserine dehydrogenase: BSA_11890. Alternatively: L-Homoserine + NADP+ <=> L-Aspartate 4-semialdehyde + NADPH + H+ (R01775, EC 1.1.1.3). Catalysed by homoserine dehydrogenase: BSA_11890.
(4) L-Homoserine <=> O-Phospho-L-homoserine. ATP + L-Homoserine <=> ADP + O-Phospho-L-homoserine (R01771, EC 2.7.1.39). Catalysed by homoserine kinase: BSA_11880.
(5) O-Phospho-L-homoserine <=> L-Threonine. O-Phospho-L-homoserine + H2O <=> L-Threonine + Orthophosphate (R01466, EC 4.2.3.1). Catalysed by threonine synthase: BSA_880.

dTDP-L-Rha biosynthesis, Glc-1P => dTDP-L-Rha (module M00793, complete in this genome)
(1) D-Glucose 1-phosphate <=> dTDP-glucose. dTTP + D-Glucose 1-phosphate <=> Diphosphate + dTDP-glucose (R02328, EC 2.7.7.24). Catalysed by glucose-1-phosphate thymidylyltransferase: BSA_12790.
(2) dTDP-glucose <=> dTDP-4-oxo-6-deoxy-D-glucose. dTDP-glucose <=> dTDP-4-oxo-6-deoxy-D-glucose + H2O (R06513, EC 4.2.1.46). Catalysed by dTDP-glucose 4,6-dehydratase: BSA_12770.
(3) dTDP-4-oxo-6-deoxy-D-glucose <=> dTDP-4-dehydro-beta-L-rhamnose (R06514, EC 5.1.3.13). Catalysed by dTDP-4-dehydrorhamnose 3,5-epimerase: BSA_12780.
(4) dTDP-4-dehydro-beta-L-rhamnose <=> dTDP-L-rhamnose. dTDP-L-rhamnose + NADP+ <=> dTDP-4-dehydro-beta-L-rhamnose + NADPH + H+ (R02777, EC 1.1.1.133). Catalysed by dTDP-4-dehydrorhamnose reductase: BSA_15060.

C10-C20 isoprenoid biosynthesis, bacteria (module M00364, complete in this genome)
(1) Dimethylallyl diphosphate + Isopentenyl diphosphate <=> Geranyl diphosphate. Dimethylallyl diphosphate + Isopentenyl diphosphate <=> Diphosphate + Geranyl diphosphate (R01658, EC 2.5.1.1). Catalysed by geranylgeranyl diphosphate synthase, type II: BSA_5860.
(2) Geranyl diphosphate + Isopentenyl diphosphate <=> trans,trans-Farnesyl diphosphate. Geranyl diphosphate + Isopentenyl diphosphate <=> Diphosphate + trans,trans-Farnesyl diphosphate (R02003, EC 2.5.1.10). Catalysed by geranylgeranyl diphosphate synthase, type II: BSA_5860.
(3) trans,trans-Farnesyl diphosphate + Isopentenyl diphosphate <=> Geranylgeranyl diphosphate. trans,trans-Farnesyl diphosphate + Isopentenyl diphosphate <=> Diphosphate + Geranylgeranyl diphosphate (R02061, EC 2.5.1.29). Catalysed by geranylgeranyl diphosphate synthase, type II: BSA_5860.

Cysteine biosynthesis, serine => cysteine (module M00021, complete in this genome)
(1) L-Serine <=> O-Acetyl-L-serine. L-Serine + Acetyl-CoA <=> O-Acetyl-L-serine + CoA (R00586, EC 2.3.1.30). Catalysed by serine O-acetyltransferase: BSA_2630.
(2) O-Acetyl-L-serine + Hydrogen sulfide <=> L-Cysteine. O-Acetyl-L-serine + Hydrogen sulfide <=> L-Cysteine + Acetate (R00897, EC 2.5.1.47). Catalysed by cysteine synthase: BSA_4090.

Shikimate pathway, phosphoenolpyruvate + erythrose-4P => chorismate (module M00022, partly present)
(1) Phosphoenolpyruvate + D-Erythrose 4-phosphate <=> 2-Dehydro-3-deoxy-D-arabino-heptonate 7-phosphate. Phosphoenolpyruvate + D-Erythrose 4-phosphate + H2O <=> 2-Dehydro-3-deoxy-D-arabino-heptonate 7-phosphate + Orthophosphate (R01826, EC 2.5.1.54). Catalysed by 3-deoxy-7-phosphoheptulonate synthase: BSA_17440.
(2) 2-Dehydro-3-deoxy-D-arabino-heptonate 7-phosphate <=> 3-Dehydroquinate. 2-Dehydro-3-deoxy-D-arabino-heptonate 7-phosphate <=> 3-Dehydroquinate + Orthophosphate (R03083, EC 4.2.3.4). Catalysed by 3-dehydroquinate synthase: BSA_14590.
(3) 3-Dehydroquinate <=> 3-Dehydroshikimate. 3-Dehydroquinate <=> 3-Dehydroshikimate + H2O (R03084, EC 4.2.1.10). Catalysed by 3-dehydroquinate dehydratase I: BSA_14600.
(4) 3-Dehydroshikimate <=> Shikimate. Reaction R02413. No gene is listed for this step.
(5) Shikimate <=> Shikimate 3-phosphate. ATP + Shikimate <=> ADP + Shikimate 3-phosphate (R02412, EC 2.7.1.71). Catalysed by shikimate kinase: BSA_6530.
(6) Shikimate 3-phosphate <=> 5-O-(1-Carboxyvinyl)-3-phosphoshikimate. Phosphoenolpyruvate + Shikimate 3-phosphate <=> Orthophosphate + 5-O-(1-Carboxyvinyl)-3-phosphoshikimate (R03460, EC 2.5.1.19). Catalysed by 3-phosphoshikimate 1-carboxyvinyltransferase: BSA_6520.
(7) 5-O-(1-Carboxyvinyl)-3-phosphoshikimate <=> Chorismate. 5-O-(1-Carboxyvinyl)-3-phosphoshikimate <=> Chorismate + Orthophosphate (R01714, EC 4.2.3.5). Catalysed by chorismate synthase: BSA_14580.

C5 isoprenoid biosynthesis, mevalonate pathway (module M00095, partly present)
(1) Acetyl-CoA <=> Acetoacetyl-CoA. 2 Acetyl-CoA <=> CoA + Acetoacetyl-CoA (R00238, EC 2.3.1.9). Catalysed by acetyl-CoA C-acetyltransferase: BSA_5560.
(2) Acetoacetyl-CoA + Acetyl-CoA <=> (S)-3-Hydroxy-3-methylglutaryl-CoA. (S)-3-Hydroxy-3-methylglutaryl-CoA + CoA <=> Acetyl-CoA + H2O + Acetoacetyl-CoA (R01978, EC 2.3.3.10). Catalysed by hydroxymethylglutaryl-CoA synthase: BSA_13950.
(3) (S)-3-Hydroxy-3-methylglutaryl-CoA <=> (R)-Mevalonate. Reaction R02082. No gene is listed for this step.
(4) (R)-Mevalonate <=> (R)-5-Phosphomevalonate. ATP + (R)-Mevalonate <=> ADP + (R)-5-Phosphomevalonate (R02245, EC 2.7.1.36). Catalysed by mevalonate kinase: BSA_14050.
(5) (R)-5-Phosphomevalonate <=> (R)-5-Diphosphomevalonate. ATP + (R)-5-Phosphomevalonate <=> ADP + (R)-5-Diphosphomevalonate (R03245, EC 2.7.4.2). Catalysed by phosphomevalonate kinase: BSA_14030.
(6) (R)-5-Diphosphomevalonate <=> Isopentenyl diphosphate. ATP + (R)-5-Diphosphomevalonate <=> ADP + Orthophosphate + Isopentenyl diphosphate + CO2 (R01121, EC 4.1.1.33). Catalysed by diphosphomevalonate decarboxylase: BSA_14040.
(7) Isopentenyl diphosphate <=> Dimethylallyl diphosphate (R01123, EC 5.3.3.2). Catalysed by isopentenyl-diphosphate Delta-isomerase: BSA_14020.

Ornithine-ammonia cycle (module M00978, partly present)
(1) Ammonia <=> L-Glutamine. ATP + L-Glutamate + Ammonia <=> ADP + Orthophosphate + L-Glutamine (R00253, EC 6.3.1.2). Catalysed by glutamine synthetase: BSA_18340.
(2) L-Glutamine <=> Carbamoyl phosphate. 2 ATP + L-Glutamine + HCO3- + H2O <=> 2 ADP + Orthophosphate + L-Glutamate + Carbamoyl phosphate (R00575, EC 6.3.5.5). Catalysed by carbamoyl-phosphate synthase large subunit: BSA_11160, BSA_14430; carbamoyl-phosphate synthase small subunit: BSA_11170, BSA_14440.
(3) Carbamoyl phosphate <=> L-Citrulline. Carbamoyl phosphate + L-Ornithine <=> Orthophosphate + L-Citrulline (R01398, EC 2.1.3.3). Catalysed by ornithine carbamoyltransferase: BSA_21160, BSA_21770.
(4) L-Citrulline <=> N-(L-Arginino)succinate. ATP + L-Citrulline + L-Aspartate <=> AMP + Diphosphate + N-(L-Arginino)succinate (R01954, EC 6.3.4.5). Catalysed by argininosuccinate synthase: BSA_1770.
(5) N-(L-Arginino)succinate <=> L-Arginine. N-(L-Arginino)succinate <=> Fumarate + L-Arginine (R01086, EC 4.3.2.1). Catalysed by argininosuccinate lyase: BSA_1780.
(6) L-Arginine <=> CO2 + Ammonia. Reaction R13308. No gene is listed for this step.

Trehalose biosynthesis, D-glucose-1P => trehalose (module M00565, partly present)
(1) D-Glucose 1-phosphate <=> ADP-glucose. ATP + D-Glucose 1-phosphate <=> Diphosphate + ADP-glucose (R00948, EC 2.7.7.27). Catalysed by glucose-1-phosphate adenylyltransferase: BSA_9420, BSA_9430.
(2) ADP-glucose <=> Amylose. ADP-glucose + Amylose <=> ADP + Amylose (R02421, EC 2.4.1.21). Catalysed by starch synthase: BSA_9440.
(3) Amylose <=> Starch (R02110, EC 2.4.1.18). Catalysed by 1,4-alpha-glucan branching enzyme: BSA_9410.
(4) Starch <=> Maltodextrin. Reaction R11261. No gene is listed for this step.
(5) Maltodextrin <=> 1-alpha-D-[(1->4)-alpha-D-Glucosyl](n-1)-alpha-D-glucopyranoside. Reaction R01824. No gene is listed for this step.
(6) 1-alpha-D-[(1->4)-alpha-D-Glucosyl](n-1)-alpha-D-glucopyranoside <=> alpha,alpha-Trehalose. Reaction R11256. No gene is listed for this step.

Further reactions
(S)-3-Hydroxy-3-methylglutaryl-CoA <=> (R)-Mevalonate. (R)-Mevalonate + CoA + 2 NAD+ <=> (S)-3-Hydroxy-3-methylglutaryl-CoA + 2 NADH + 2 H+ (R02081, EC 1.1.1.88). Catalysed by hydroxymethylglutaryl-CoA reductase: BSA_13960.
Pyruvate <=> (S)-2-Acetolactate. (S)-2-Acetolactate + CO2 <=> 2 Pyruvate (R00226, EC 2.2.1.6). Catalysed by acetolactate synthase I/II/III large subunit: BSA_12710.
3-Methyl-2-oxobutanoic acid <=> L-Valine. L-Valine + 2-Oxoglutarate <=> 3-Methyl-2-oxobutanoic acid + L-Glutamate (R01214, EC 2.6.1.42). Catalysed by branched-chain amino acid aminotransferase: BSA_12300.
2-Oxobutanoate <=> (S)-2-Aceto-2-hydroxybutanoate. Pyruvate + 2-Oxobutanoate <=> (S)-2-Aceto-2-hydroxybutanoate + CO2 (R08648, EC 2.2.1.6). Catalysed by acetolactate synthase I/II/III large subunit: BSA_12710.
(S)-3-Methyl-2-oxopentanoic acid <=> L-Isoleucine. L-Isoleucine + 2-Oxoglutarate <=> (S)-3-Methyl-2-oxopentanoic acid + L-Glutamate (R02199, EC 2.6.1.42). Catalysed by branched-chain amino acid aminotransferase: BSA_12300.
L-Histidinol phosphate <=> L-Histidinol. L-Histidinol phosphate + H2O <=> L-Histidinol + Orthophosphate (R03013, EC 3.1.3.15). Catalysed by histidinol-phosphatase (PHP family): BSA_12960.
Glycine <=> L-Serine. 5,10-Methylenetetrahydrofolate + Glycine + H2O <=> Tetrahydrofolate + L-Serine (R00945, EC 2.1.2.1). Catalysed by glycine hydroxymethyltransferase: BSA_11440.
Glycine <=> Ammonia. Glycine + Tetrahydrofolate + NAD+ <=> 5,10-Methylenetetrahydrofolate + Ammonia + CO2 + NADH + H+ (R01221, EC 1.4.1.27). Catalysed by dihydrolipoyl dehydrogenase: BSA_9690.
1,4-Dihydroxy-2-naphthoate + all-trans-Polyprenyl diphosphate <=> Demethylmenaquinol. all-trans-Polyprenyl diphosphate + 1,4-Dihydroxy-2-naphthoate <=> Demethylmenaquinol + Diphosphate + CO2 (R10757, EC 2.5.1.74). Catalysed by 1,4-dihydroxy-2-naphthoate polyprenyltransferase: BSA_17990.
D-Fructose 6-phosphate <=> D-Mannose 6-phosphate. D-Mannose 6-phosphate <=> D-Fructose 6-phosphate (R00772, EC 5.3.1.8). Catalysed by mannose-6-phosphate isomerase: BSA_17460.
2-C-Methyl-D-erythritol 4-phosphate <=> 4-(Cytidine 5'-diphospho)-2-C-methyl-D-erythritol. 2-C-Methyl-D-erythritol 4-phosphate + CTP <=> 4-(Cytidine 5'-diphospho)-2-C-methyl-D-erythritol + Diphosphate (R05633, EC 2.7.7.60). Catalysed by 2-C-methyl-D-erythritol 4-phosphate cytidylyltransferase: BSA_14990.
4-(Cytidine 5'-diphospho)-2-C-methyl-D-erythritol <=> 2-Phospho-4-(cytidine 5'-diphospho)-2-C-methyl-D-erythritol. 4-(Cytidine 5'-diphospho)-2-C-methyl-D-erythritol + ATP <=> 2-Phospho-4-(cytidine 5'-diphospho)-2-C-methyl-D-erythritol + ADP (R05634, EC 2.7.1.148). Catalysed by 4-diphosphocytidyl-2-C-methyl-D-erythritol kinase: BSA_2100.
Anthraniloyl-CoA <=> 2-Methylquinolin-4-ol. Anthraniloyl-CoA + 2 Malonyl-CoA <=> 2-Methylquinolin-4-ol + 3 CO2 + 3 CoA (R12049, EC 2.3.1.-). Catalysed by acyl carrier protein: BSA_4240, BSA_560, BSA_7520.
L-Methionine <=> S-Adenosyl-L-methionine. Orthophosphate + Diphosphate + S-Adenosyl-L-methionine <=> ATP + L-Methionine + H2O (R00177, EC 2.5.1.6). Catalysed by S-adenosylmethionine synthetase: BSA_6940, BSA_9190.
Chorismate <=> Anthranilate. Chorismate + Ammonia <=> Anthranilate + Pyruvate + H2O (R00985, EC 4.1.3.27). Catalysed by anthranilate synthase component II: BSA_5520.
Chorismate <=> Anthranilate. Chorismate + L-Glutamine <=> Anthranilate + Pyruvate + L-Glutamate (R00986, EC 4.1.3.27). Catalysed by anthranilate synthase component II: BSA_5520.
2-Dehydropantoate <=> (R)-Pantoate. (R)-Pantoate + NADP+ <=> 2-Dehydropantoate + NADPH + H+ (R02472, EC 1.1.1.169). Catalysed by 2-dehydropantoate 2-reductase: BSA_14300.
Chorismate <=> Prephenate (R01715, EC 5.4.99.5). Catalysed by chorismate mutase: BSA_6270.
L-Glutamate + L-Cysteine => gamma-L-Glutamyl-L-cysteine. ATP + L-Glutamate + L-Cysteine <=> ADP + Orthophosphate + gamma-L-Glutamyl-L-cysteine (R00894, EC 6.3.2.2). Catalysed by glutamate---cysteine ligase: BSA_18920.
trans,trans-Farnesyl diphosphate <=> di-trans,poly-cis-Undecaprenyl diphosphate. trans,trans-Farnesyl diphosphate + 8 Isopentenyl diphosphate <=> di-trans,poly-cis-Undecaprenyl diphosphate + 8 Diphosphate (R06447, EC 2.5.1.31). Catalysed by undecaprenyl diphosphate synthase: BSA_19330.
Acyl-carrier protein + Malonyl-CoA <=> Malonyl-[acyl-carrier protein]. Malonyl-CoA + Acyl-carrier protein <=> CoA + Malonyl-[acyl-carrier protein] (R01626, EC 2.3.1.39). Catalysed by [acyl-carrier-protein] S-malonyltransferase: BSA_4260.
Acetyl-CoA <=> Malonyl-CoA. ATP + Acetyl-CoA + HCO3- <=> ADP + Orthophosphate + Malonyl-CoA (R00742, EC 6.4.1.2). Catalysed by acetyl-CoA carboxylase, biotin carboxylase subunit: BSA_4310; acetyl-CoA carboxylase carboxyl transferase subunit alpha: BSA_4330; acetyl-CoA carboxylase carboxyl transferase subunit beta: BSA_4320; acetyl-CoA carboxylase biotin carboxyl carrier protein: BSA_4290.
Malonyl-CoA <=> Dodecanoyl-[acyl-carrier protein]. Malonyl-CoA + Acetyl-CoA <=> Dodecanoyl-[acyl-carrier protein] (R11671). Catalysed by 3-oxoacyl-[acyl-carrier protein] reductase: BSA_16140, BSA_4270; [acyl-carrier-protein] S-malonyltransferase: BSA_4260.
Phosphoenolpyruvate + Glycerone <=> Pyruvate + Glycerone phosphate (R01012, EC 2.7.1.121). Catalysed by phosphoenolpyruvate---glycerone phosphotransferase subunit DhaK: BSA_17080.
Pyruvate <=> Phosphoenolpyruvate. ATP + Pyruvate <=> ADP + Phosphoenolpyruvate (R00200, EC 2.7.1.40). Catalysed by pyruvate kinase: BSA_10020.
Pyruvate <=> Acetyl-CoA. Pyruvate + CoA + NAD+ <=> Acetyl-CoA + CO2 + NADH + H+ (R00209, EC 1.2.1.104). Catalysed by pyruvate dehydrogenase E1 component subunit alpha: BSA_9660; pyruvate dehydrogenase E1 component subunit beta: BSA_9670; dihydrolipoyl dehydrogenase: BSA_9690; pyruvate dehydrogenase E2 component (dihydrolipoyllysine-residue acetyltransferase): BSA_9680.
Dimethylallyl diphosphate <=> tRNA containing 6-isopentenyladenosine. Dimethylallyl diphosphate + tRNA adenine <=> Diphosphate + tRNA containing 6-isopentenyladenosine (R01122, EC 2.5.1.75). Catalysed by tRNA dimethylallyltransferase: BSA_12910.
(S)-2-Acetolactate <=> (R)-Acetoin. (S)-2-Acetolactate <=> (R)-Acetoin + CO2 (R02948, EC 4.1.1.5). Catalysed by acetolactate decarboxylase: BSA_12700.
Diacetyl <=> (S)-Acetoin. Diacetyl + NADH + H+ <=> (S)-Acetoin + NAD+ (R09078, EC 1.1.1.304). Catalysed by meso-butanediol dehydrogenase / (S,S)-butanediol dehydrogenase / diacetyl reductase: BSA_6110.
L-Valine <=> 3-Methyl-2-oxobutanoic acid. L-Valine + Pyruvate <=> 3-Methyl-2-oxobutanoic acid + L-Alanine (R01215, EC 2.6.1.66). Catalysed by alanine-synthesizing transaminase: BSA_17340.
2-Oxoglutarate <=> Succinyl-CoA. 2-Oxoglutarate + CoA + NAD+ <=> Succinyl-CoA + CO2 + NADH + H+ (R08549, EC 1.2.1.105). Catalysed by dihydrolipoyl dehydrogenase: BSA_9690.
L-Glutamate <=> L-Glutamyl 5-phosphate. ATP + L-Glutamate <=> ADP + L-Glutamyl 5-phosphate (R00239, EC 2.7.2.11). Catalysed by glutamate 5-kinase: BSA_3590.
3-Phospho-D-glycerate <=> 3-Phospho-D-glyceroyl phosphate. ATP + 3-Phospho-D-glycerate <=> ADP + 3-Phospho-D-glyceroyl phosphate (R01512, EC 2.7.2.3). Catalysed by phosphoglycerate kinase: BSA_18370.
3-Phospho-D-glycerate <=> 3-Phosphonooxypyruvate. 3-Phospho-D-glycerate + NAD+ <=> 3-Phosphonooxypyruvate + NADH + H+ (R01513, EC 1.1.1.95). Catalysed by D-3-phosphoglycerate dehydrogenase / 2-oxoglutarate reductase: BSA_16320.
L-Serine <=> Pyruvate. L-Serine <=> Pyruvate + Ammonia (R00220, EC 4.3.1.17). Catalysed by L-serine dehydratase: BSA_21570, BSA_21580.
L-Serine <=> O-Phospho-L-serine. O-Phospho-L-serine + H2O <=> L-Serine + Orthophosphate (R00582, EC 3.1.3.3). Catalysed by phosphoserine phosphatase: BSA_6470.
O-Phospho-L-serine <=> 3-Phosphonooxypyruvate. O-Phospho-L-serine + 2-Oxoglutarate <=> 3-Phosphonooxypyruvate + L-Glutamate (R04173, EC 2.6.1.52). Catalysed by phosphoserine aminotransferase: BSA_16340.
L-Cystathionine <=> L-Homocysteine. L-Cystathionine + H2O <=> L-Homocysteine + Ammonia + Pyruvate (R01286, EC 4.4.1.13). Catalysed by cysteine-S-conjugate beta-lyase: BSA_16490.
